L-arabinose degradation I in an organism or community that the file does not name
Subsystem of filtered-Reactions.tbl (DriesClose/Validation-PaRMMoSaHN), a genome-scale metabolic model of an organism or community that the file does not name. It holds 4 reactions and 2 genes.

1. L-Arabinose aldose-ketose-isomerase (rxn01292_c0), EC 5.3.1.4
   L-Arabinose <-> L-Ribulose  (cytosol)
   Genes: MAHDIM_08155
   KEGG R01761; MetaNetX MNXR107160

2. L-Arabinose aldose-ketose-isomerase (rxn15244_c0), EC 5.3.1.4
   beta-L-Arabinose <-> L-Ribulose  (cytosol)
   Genes: MAHDIM_08155

3. L-Arabinose aldose-ketose-isomerase (rxn15245_c0), EC 5.3.1.4
   alpha-L-Arabinose <-> L-Ribulose  (cytosol)
   Genes: MAHDIM_08155

4. L-ribulose-5-phosphate 4-epimerase (rxn04082_c0), EC 5.1.3.4
   L-ribulose-5-phosphate <-> D-Xylulose5-phosphate  (cytosol)
   Genes: MAHDIM_08160
   KEGG R05850; MetaNetX MNXR103434

Genes: MAHDIM_08155, MAHDIM_08160